Generic genome-scale metabolic model of Homo sapiens (QuantitativeBiology/ai-hackathon-humangem): Folate metabolism
Organism: Homo sapiens
64 reactions and 18 genes.

reaction | equation | compartment | EC | gene rule | PMID
MAR03925: 5,6,7,8-tetrahydrobiopterin:NAD+ oxidoreductase | dihydrobiopterin + H+ + NADH <-> NAD+ + tetrahydrobiopterin | cytosol | 1.5.1.34 | QDPR | 7317032
MAR04654: dihydrofolate:NAD+ oxidoreductase | folate + NADH <-> dihydrofolate + NAD+ | cytosol | 1.5.1.3 | DHFR2 or DHFR | 15153070, 1631094, 6882460
MAR04332: 5,6,7,8-tetrahydrofolate:NAD+ oxidoreductase | dihydrofolate + H+ + NADH <-> NAD+ + THF | cytosol | 1.5.1.3 | DHFR2 or DHFR | 15153070, 1631094, 6882460
MAR03972: formaldehyde to 5,10-methylene-THF conversion | formaldehyde + THF -> 5,10-methylene-THF + H2O | cytosol | - | - | -
MAR04442: 5,10-methylenetetrahydrofolate:NADP+ oxidoreductase | 5,10-methenyl-THF + NADPH <-> 5,10-methylene-THF + NADP+ | cytosol | 1.5.1.5 | MTHFD1 | 12937168, 14597174, 15033905, 16171773, 23838, 3053686, 8218174
MAR04446: 5-methyltetrahydrofolate:NADP+ oxidoreductase | 5,10-methylene-THF + 2 H+ + NADPH -> 5-methyl-THF + NADP+ | cytosol | 1.5.1.20 | MTHFR | 7920641
MAR04448: 5-methyltetrahydrofolate:NAD+ oxidoreductase | 5,10-methylene-THF + 2 H+ + NADH -> 5-methyl-THF + NAD+ | cytosol | 1.5.1.20 | MTHFR | 1119805, 2383427
MAR08144: 5,10-methylenetetrahydrofolate:NAD+ oxidoreductase | 5,10-methenyl-THF + NADH <-> 5,10-methylene-THF + NAD+ | cytosol | 1.5.1.5 | MTHFD1 | -
MAR04333: 5,6,7,8-tetrahydrofolate:NADP+ oxidoreductase | dihydrofolate + H+ + NADPH <-> NADP+ + THF | cytosol | 1.5.1.3 | DHFR2 or DHFR | 15153070, 16171773, 1631094, 6882460, 962851
MAR04338: Formate:tetrahydrofolate ligase (ADP-forming) | ATP + formate + THF -> 10-formyl-THF + ADP + Pi | cytosol | 3.5.4.9, 6.3.4.3 | MTHFD1 | 12024029, 16171773, 3053686
MAR04336: 10-formyltetrahydrofolate:NADP+ oxidoreductase | 10-formyl-THF + H2O + NADP+ -> CO2 + H+ + NADPH + THF | cytosol | 1.5.1.6 | ALDH1L2 or ALDH1L1 | 10204077, 12065246, 2733692, 3196754
MAR08108: folylpolyglutamate synthase (glutamate) | 4 ATP + 4 glutamate + THF -> 4 ADP + 4 H+ + pentaglutamyl-folate(THF) + 4 Pi | cytosol | 6.3.2.17 | FPGS | -
MAR08109: folylpolyglutamate synthase (glutamate) | ATP + glutamate + pentaglutamyl-folate(THF) -> ADP + H+ + hexaglutamyl-folate(THF) + Pi | cytosol | 6.3.2.17 | FPGS | -
MAR08110: folylpolyglutamate synthase (glutamate) | ATP + glutamate + hexaglutamyl-folate(THF) -> ADP + H+ + heptaglutamyl-folate(THF) + Pi | cytosol | 6.3.2.17 | FPGS | -
MAR04503: 5,10-Methenyltetrahydrofolate 5-hydrolase (decyclizing) | 10-formyl-THF + H+ <-> 5,10-methenyl-THF + H2O | cytosol | 3.5.4.9 | MTHFD1 | 12937168, 16171773, 3053686
MAR03929: 5-Formiminotetrahydrofolate ammonia-lyase (cyclizing) | 5,10-methenyl-THF + NH3 <-> 5-formiminotetrahydrofolate + H+ | cytosol | 4.3.1.4 | FTCD | 10673422, 10773664, 14697341, 15272307, 7050870
MAR07908: 10-Formyltetrahydrofolate:L-glutamate ligase (ADP-forming) | 10-formyl-THF + 4 ATP + 4 glutamate -> 10-formyl-THF-glu(5) + 4 ADP + 4 H+ + 4 Pi | cytosol | 6.3.2.17 | FPGS | -
MAR07910: folylpolyglutamate synthase (10-formyl-THF-glu(5)) | 10-formyl-THF-glu(5) + ATP + glutamate -> 10-formyl-THF-glu(6) + ADP + H+ + Pi | cytosol | 6.3.2.17 | FPGS | -
MAR07912: folylpolyglutamate synthase (10-formyl-THF-glu(6)) | 10-formyl-THF-glu(6) + ATP + glutamate -> 10-formyl-THF-glu(7) + ADP + H+ + Pi | cytosol | 6.3.2.17 | FPGS | -
MAR04655: dihydrofolate:NADP+ oxidoreductase | folate + NADPH <-> dihydrofolate + NADP+ | cytosol | 1.5.1.3 | DHFR2 or DHFR | 15153070, 16171773, 1631094, 4396284, 6882460, 962851
MAR08105: folylpolyglutamate synthase (dihydrofolate) | 4 ATP + dihydrofolate + 4 glutamate -> 4 ADP + 4 H+ + pentaglutamyl-folate(DHF) + 4 Pi | cytosol | 6.3.2.17 | FPGS | -
MAR08106: folylpolyglutamate synthase (glutamate) | ATP + glutamate + pentaglutamyl-folate(DHF) -> ADP + H+ + hexaglutamyl-folate(DHF) + Pi | cytosol | 6.3.2.17 | FPGS | -
MAR08107: folylpolyglutamate synthase (glutamate) | ATP + glutamate + hexaglutamyl-folate(DHF) -> ADP + H+ + heptaglutamyl-folate(DHF) + Pi | cytosol | 6.3.2.17 | FPGS | -
MAR04656: dihydrofolate:NADP+ oxidoreductase | folate + NADPH -> dihydrofolate + NADP+ | mitochondria | 1.5.1.3 | DHFR2 or DHFR | 15153070, 16171773, 1631094, 4396284, 6882460, 962851
MAR04335: 5,6,7,8-tetrahydrofolate:NADP+ oxidoreductase | dihydrofolate + H+ + NADPH <-> NADP+ + THF | mitochondria | 1.5.1.3 | DHFR2 or DHFR | 15153070, 16171773, 1631094, 6882460, 962851
MAR04340: Formate:tetrahydrofolate ligase (ADP-forming) | ATP + formate + THF -> 10-formyl-THF + ADP + Pi | mitochondria | 3.5.4.9, 6.3.4.3 | MTHFD2 or MTHFD1L or MTHFD2L | 12024029, 16171773, 3053686
MAR04505: 5,10-Methenyltetrahydrofolate 5-hydrolase (decyclizing) | 10-formyl-THF + H+ <-> 5,10-methenyl-THF + H2O | mitochondria | 3.5.4.9 | MTHFD2 or MTHFD1L or MTHFD2L | 12937168, 16171773, 3053686
MAR04440: 5,10-methylenetetrahydrofolate:NAD+ oxidoreductase | 5,10-methenyl-THF + NADH <-> 5,10-methylene-THF + NAD+ | mitochondria | 1.5.1.15 | MTHFD2 or MTHFD2L | 12024029, 1392622, 16171773, 3258307, 8218174
MAR04444: 5,10-methylenetetrahydrofolate:NADP+ oxidoreductase | 5,10-methenyl-THF + NADPH <-> 5,10-methylene-THF + NADP+ | mitochondria | 1.5.1.5 | MTHFD2 or MTHFD1 or MTHFD1L | 12937168, 14597174, 15033905, 16171773, 23838, 3053686, 8218174
MAR04665: serine hydroxymethyltransferase (5,10-methenyl-THF) | 5,10-methenyl-THF + H2O -> 5-formyl-THF + H+ | mitochondria | 2.1.2.10 | SHMT2 | 11087421
MAR04666: 5-Formyltetrahydrofolate cyclo-ligase (ADP-forming) | 5-formyl-THF + ATP -> 5,10-methenyl-THF + ADP + Pi | mitochondria | 6.3.3.2 | MTHFS | 12207015, 12764149, 8522195
MAR07909: 10-Formyltetrahydrofolate:L-glutamate ligase (ADP-forming) | 10-formyl-THF + 4 ATP + 4 glutamate -> 10-formyl-THF-glu(5) + 4 ADP + 4 H+ + 4 Pi | mitochondria | 6.3.2.17 | FPGS | -
MAR07911: folylpolyglutamate synthase (10-formyl-THF-glu(5)) | 10-formyl-THF-glu(5) + ATP + glutamate -> 10-formyl-THF-glu(6) + ADP + H+ + Pi | mitochondria | 6.3.2.17 | FPGS | -
MAR07913: folylpolyglutamate synthase (10-formyl-THF-glu(6)) | 10-formyl-THF-glu(6) + ATP + glutamate -> 10-formyl-THF-glu(7) + ADP + H+ + Pi | mitochondria | 6.3.2.17 | FPGS | -
MAR08115: folylpolyglutamate synthase (glutamate) | 4 ATP + 4 glutamate + THF -> 4 ADP + 4 H+ + pentaglutamyl-folate(THF) + 4 Pi | mitochondria | 6.3.2.17 | FPGS | -
MAR08116: folylpolyglutamate synthase (glutamate) | ATP + glutamate + pentaglutamyl-folate(THF) -> ADP + H+ + hexaglutamyl-folate(THF) + Pi | mitochondria | 6.3.2.17 | FPGS | -
MAR08117: folylpolyglutamate synthase (glutamate) | ATP + glutamate + hexaglutamyl-folate(THF) -> ADP + H+ + heptaglutamyl-folate(THF) + Pi | mitochondria | 6.3.2.17 | FPGS | -
MAR08112: folylpolyglutamate synthase (dihydrofolate) | 4 ATP + dihydrofolate + 4 glutamate -> 4 ADP + 4 H+ + pentaglutamyl-folate(DHF) + 4 Pi | mitochondria | 6.3.2.17 | FPGS | -
MAR08113: folylpolyglutamate synthase (glutamate) | ATP + glutamate + pentaglutamyl-folate(DHF) -> ADP + H+ + hexaglutamyl-folate(DHF) + Pi | mitochondria | 6.3.2.17 | FPGS | -
MAR08114: folylpolyglutamate synthase (glutamate) | ATP + glutamate + hexaglutamyl-folate(DHF) -> ADP + H+ + heptaglutamyl-folate(DHF) + Pi | mitochondria | 6.3.2.17 | FPGS | -
MAR07145: GTP 3',8-cyclase [(8S)-3',8-cyclo-7,8-dihydroguanosine 5'-triphosphate-forming] | GTP + H2O -> cPMP + PPi | cytosol | 4.1.99.22, 4.6.1.17 | MOCS1 | -
MAR07146: molybdenum cofactor synthesis (cPMP) | cPMP + 7 H+ + 8 NADPH + 2 PAPS -> 8 H2O + molybdopterin + 8 NADP+ + 2 PAP | cytosol | 2.8.1.12 | MOCS2 | -
MAR07147: ATP:molybdopterin adenylyltransferase | ATP + H+ + molybdopterin -> adenylated molybdopterin + PPi | cytosol | 2.7.7.75 | GPHN | -
MAR07922: gamma-glutamyl hydrolase (10-formyl-THF-glu(7)) | 10-formyl-THF-glu(7) + H2O -> 10-formyl-THF-glu(6) + glutamate | extracellular | 3.4.19.9 | GGH | -
MAR07921: gamma-glutamyl hydrolase (10-formyl-THF-glu(6)) | 10-formyl-THF-glu(6) + H2O -> 10-formyl-THF-glu(5) + glutamate | extracellular | 3.4.19.9 | GGH | -
MAR07920: gamma-glutamyl hydrolase (10-formyl-THF-glu(5)) | 10-formyl-THF-glu(5) + 4 H2O -> 10-formyl-THF + 4 glutamate | extracellular | 3.4.19.9 | GGH | -
MAR07925: gamma-glutamyl hydrolase (10-formyl-THF-glu(7)) | 10-formyl-THF-glu(7) + H2O -> 10-formyl-THF-glu(6) + glutamate | lysosome | 3.4.19.9 | GGH | -
MAR07919: gamma-glutamyl hydrolase (10-formyl-THF-glu(6)) | 10-formyl-THF-glu(6) + H2O -> 10-formyl-THF-glu(5) + glutamate | lysosome | 3.4.19.9 | GGH | -
MAR07916: gamma-glutamyl hydrolase (10-formyl-THF-glu(5)) | 10-formyl-THF-glu(5) + 4 H2O -> 10-formyl-THF + 4 glutamate | lysosome | 3.4.19.9 | GGH | -
MAR08139: gamma-glutamyl hydrolase (heptaglutamyl-folate(DHF)) | H2O + heptaglutamyl-folate(DHF) -> glutamate + hexaglutamyl-folate(DHF) | extracellular | 3.4.19.9 | GGH | -
MAR08135: gamma-glutamyl hydrolase (hexaglutamyl-folate(DHF)) | H2O + hexaglutamyl-folate(DHF) -> glutamate + pentaglutamyl-folate(DHF) | extracellular | 3.4.19.9 | GGH | -
MAR08129: gamma-glutamyl hydrolase (pentaglutamyl-folate(DHF)) | 4 H2O + pentaglutamyl-folate(DHF) -> dihydrofolate + 4 glutamate | extracellular | 3.4.19.9 | GGH | -
MAR08140: gamma-glutamyl hydrolase (heptaglutamyl-folate(DHF)) | H2O + heptaglutamyl-folate(DHF) -> glutamate + hexaglutamyl-folate(DHF) | lysosome | 3.4.19.9 | GGH | -
MAR08136: gamma-glutamyl hydrolase (hexaglutamyl-folate(DHF)) | H2O + hexaglutamyl-folate(DHF) -> glutamate + pentaglutamyl-folate(DHF) | lysosome | 3.4.19.9 | GGH | -
MAR08130: gamma-glutamyl hydrolase (pentaglutamyl-folate(DHF)) | 4 H2O + pentaglutamyl-folate(DHF) -> dihydrofolate + 4 glutamate | lysosome | 3.4.19.9 | GGH | -
MAR08141: gamma-glutamyl hydrolase (heptaglutamyl-folate(THF)) | H2O + heptaglutamyl-folate(THF) -> glutamate + hexaglutamyl-folate(THF) | extracellular | 3.4.19.9 | GGH | -
MAR08137: gamma-glutamyl hydrolase (hexaglutamyl-folate(THF)) | H2O + hexaglutamyl-folate(THF) -> glutamate + pentaglutamyl-folate(THF) | extracellular | 3.4.19.9 | GGH | -
MAR08132: tetrahydropteroyl-poly-gamma-glutamate gamma-glutamylhydrolase | 4 H2O + pentaglutamyl-folate(THF) -> 4 glutamate + THF | extracellular | 3.4.19.9 | GGH | -
MAR08142: gamma-glutamyl hydrolase (heptaglutamyl-folate(THF)) | H2O + heptaglutamyl-folate(THF) -> glutamate + hexaglutamyl-folate(THF) | lysosome | 3.4.19.9 | GGH | -
MAR08138: gamma-glutamyl hydrolase (hexaglutamyl-folate(THF)) | H2O + hexaglutamyl-folate(THF) -> glutamate + pentaglutamyl-folate(THF) | lysosome | 3.4.19.9 | GGH | -
MAR08133: tetrahydropteroyl-poly-gamma-glutamate gamma-glutamylhydrolase | 4 H2O + pentaglutamyl-folate(THF) -> 4 glutamate + THF | lysosome | 3.4.19.9 | GGH | -
MAR08143: 5-Formyltetrahydrofolate cyclo-ligase (ADP-forming) | 5-formyl-THF + ATP -> 5,10-methenyl-THF + ADP + Pi | cytosol | 6.3.3.2 | MTHFS | -
MAR08758: formate:NAD+ oxidoreductase | formate + NAD+ -> CO2 + NADH | cytosol | 1.5.1.6 | ALDH1L2 or ALDH1L1 | -
MAR09726: 5-Formyltetrahydrofolate:L-glutamate N-formiminotransferase | 5-formyl-THF + glutamate -> H+ + THF + N-formyl-L-glutamate | cytosol | 2.1.2.5 | FTCD | -

Genes: QDPR, FTCD, DHFR2, DHFR, ALDH1L2, ALDH1L1, MTHFD1, MTHFD2, MTHFD1L, MTHFD2L, MTHFR, SHMT2, MTHFS, MOCS1, MOCS2, GPHN, FPGS, GGH